One subsystem of 887899.3 (emmamglass/ProbioticsAndWomensHealth), a genome-scale metabolic model of Mobiluncus holmesii ATCC 35242: 14 reactions and 15 genes.
The model file names no subsystems; reactions are grouped by the subsystem or pathway that their identifiers have in BiGG, VMH, KEGG or MetaCyc, so a group may be only a fragment of its pathway.
Identifiers like mdv:C5Q96_00430 are KEGG genes, often of other species, which seem to stand in for this genome's matching genes.

1. Tyrosine Transaminase, EC 2.6.1.1, 2.6.1.5, 2.6.1.57
   L-Tyrosine + 2-Oxoglutarate <=> p-hydroxyphenylpyruvate + L-Glutamate  (cytosol)
   Genes: mdv:C5Q96_00430 or mcu:HMPREF0573_11852 or mcu:HMPREF0573_11145

2. R08774, EC 2.1.1.201
   2-Polyprenyl-6-methoxy-1,4-benzoquinone + S-Adenosyl-L-methionine <=> 2-Polyprenyl-3-methyl-6-methoxy-1,4-benzoquinone + S-Adenosyl-homocysteine + H+  (cytosol)
   Genes: hea:HL652_14995 or mcu:HMPREF0573_10986 or nwr:E3U44_02470

3. S-Adenosyl-L-Methione:Demethylmenaquinone Methyltransferase, EC 2.1.1.163
   2dmmq7 + S-Adenosyl-L-methionine <=> S-Adenosyl-homocysteine + H+ + mql7  (cytosol)
   Genes: hea:HL652_14995 or mcu:HMPREF0573_10986 or nwr:E3U44_02470

4. S-adenosyl-L-methione:demethylmenaquinol methyltransferase, EC 2.1.1.163
   Demethylmenaquinol + S-Adenosyl-L-methionine <=> S-Adenosyl-homocysteine + H+ + Menaquinol  (cytosol)
   Genes: hea:HL652_14995 or mcu:HMPREF0573_10986 or nwr:E3U44_02470

5. Nadh:Menaquinone Oxidoreductase, EC 1.6.5.2
   NADH + H+ + mql7 <=> NAD + Menaquinol  (cytosol)
   Genes: dat:HRM2_16600

6. rxn03397_c, EC 2.1.1.201
   2-Octaprenyl-6-methoxy-1,4-benzoquinone + S-Adenosyl-L-methionine => 2-Octaprenyl-3-methyl-6-methoxy-1,4-benzoquinone + S-Adenosyl-homocysteine + H+  (cytosol)
   Genes: hea:HL652_14995 or mcu:HMPREF0573_10986 or nwr:E3U44_02470

7. Menf, EC 5.4.4.2, 5.4.99.6
   Chorismate <=> Isochorismate  (cytosol)
   Genes: mcu:HMPREF0573_10991

8. Sephchc Synthase, EC 2.2.1.9
   Isochorismate + 2-Oxoglutarate + H+ => 2-Succinyl-5-enolpyruvyl-6-hydroxy-3-cyclohexene-1-carboxylate + CO2  (cytosol)
   Genes: mcu:HMPREF0573_10982

9. (1R,6R)-6-hydroxy-2-succinylcyclohexa-2,4-diene-1-carboxylate hydrolyase (2-succinylbenzoate-forming), EC 4.2.1.113
   SHCHC => H2O + Succinylbenzoate  (cytosol)
   Genes: mcu:HMPREF0573_10978

10. O-Succinylbenzoate:CoA ligase (AMP-forming), EC 6.2.1.26
   Succinylbenzoate + ATP + CoA => Succinylbenzoyl-CoA + PPi + AMP + H+  (cytosol)
   Genes: mcu:HMPREF0573_10974 or sti:Sthe_3015

11. Naphthoate Synthase, EC 4.1.3.36
   H+ + Succinylbenzoyl-CoA <=> 1,4-Dihydroxy-2-naphthoyl-CoA + H2O  (cytosol)
   Genes: mcu:HMPREF0573_10976

12. 1,4-dihydroxy-2-naphthoyl-CoA hydrolase, EC 3.1.2.28
   H2O + 1,4-Dihydroxy-2-naphthoyl-CoA => CoA + H+ + 1-4-Dihydroxy-2-naphthoate  (cytosol)
   Genes: mcu:HMPREF0573_11670

13. rxn04673, EC 2.5.1.-
   1-4-Dihydroxy-2-naphthoate + Phytyl diphosphate => Demethylphylloquinone + CO2 + PPi + 2 H+  (cytosol)
   Genes: mcu:HMPREF0573_10959

14. rxn04674, EC 2.1.1.163
   Demethylphylloquinone + S-Adenosyl-L-methionine => Vitamin K1 + S-Adenosyl-homocysteine + H+  (cytosol)
   Genes: hea:HL652_14995 or mcu:HMPREF0573_10986 or nwr:E3U44_02470

Subsystem: Ubiquinone and other terpenoid-quinone biosynthesis